A KEGG organism pathway
Organism: Lysobacter sp. CW239 (Prokaryotes > Bacteria > other Gammaproteobacteria > Lysobacter)
Derived from the reference map by orthology, which does not show that the pathway is active here.
Only part of this genome's gene assignments is listed here.

Reactions:
* Palmitoyl-CoA => Hexadecanoic acid. Palmitoyl-CoA + H2O <=> CoA + Hexadecanoic acid (R01274, EC 3.1.2.20). Catalysed by acyl-CoA thioesterase II: tesB (H2514_03740).

This pathway is Biosynthesis of unsaturated fatty acids - Lysobacter sp. CW239.
KEGG pathway lyw01040
Class: Metabolism > Lipid metabolism
